A KEGG organism pathway
Organism: Nostoc sp. PCC 7107 (Prokaryotes > Bacteria > Cyanobacteriota > Nostoc) (part 2 of 2)
Derived from the reference map by orthology, which does not show that the pathway is active here.

Reaction sequence 13 (genes listed for only part of it):
Step 2: Adenosyl cobyrinate a,c diamide => Adenosyl cobyrinate hexaamide. Adenosyl cobyrinate a,c diamide + 4 L-Glutamine + 4 ATP + 4 H2O <=> Adenosyl cobyrinate hexaamide + 4 L-Glutamate + 4 Orthophosphate + 4 ADP (R05225, EC 6.3.5.10). Catalysed by adenosylcobyric acid synthase: Nos7107_5126.
Step 3: Adenosyl cobyrinate hexaamide => Adenosyl cobinamide. ATP + Adenosyl cobyrinate hexaamide + (R)-1-Aminopropan-2-ol <=> ADP + Orthophosphate + Adenosyl cobinamide (R07302, EC 6.3.1.10). Catalysed by adenosylcobinamide-phosphate synthase: Nos7107_2857.
Step 4: Adenosyl cobinamide => Adenosyl cobinamide phosphate. Adenosyl cobinamide + ATP <=> Adenosyl cobinamide phosphate + ADP (R05221, EC 2.7.1.156). Catalysed by adenosylcobinamide kinase / adenosylcobinamide-phosphate guanylyltransferase: Nos7107_2032. Alternatively: Adenosyl cobinamide + GTP <=> Adenosyl cobinamide phosphate + GDP (R06558, EC 2.7.1.156). Catalysed by adenosylcobinamide kinase / adenosylcobinamide-phosphate guanylyltransferase: Nos7107_2032.
  Alternative to steps 3-4: Adenosyl cobyrinate hexaamide => Adenosyl cobinamide phosphate. Adenosyl cobyrinate hexaamide + D-1-Aminopropan-2-ol O-phosphate + ATP <=> Adenosyl cobinamide phosphate + ADP + Orthophosphate (R06529, EC 6.3.1.10). Catalysed by adenosylcobinamide-phosphate synthase: Nos7107_2857.
Step 5: Adenosyl cobinamide phosphate => Adenosine-GDP-cobinamide. Adenosyl cobinamide phosphate + GTP <=> Adenosine-GDP-cobinamide + Diphosphate (R05222, EC 2.7.7.62). Catalysed by adenosylcobinamide kinase / adenosylcobinamide-phosphate guanylyltransferase: Nos7107_2032.
Step 6: New starting compound: Dimethylbenzimidazole => N1-(5-Phospho-alpha-D-ribosyl)-5,6-dimethylbenzimidazole. Reaction R04148. No gene is listed for this step.
Step 7: N1-(5-Phospho-alpha-D-ribosyl)-5,6-dimethylbenzimidazole => alpha-Ribazole. Reaction R04594. No gene is listed for this step.
Step 8: Adenosine-GDP-cobinamide + alpha-Ribazole => Cobamide coenzyme. Cobamide coenzyme + GMP <=> Adenosine-GDP-cobinamide + alpha-Ribazole (R05223, EC 2.7.8.26). Catalysed by adenosylcobinamide-GDP ribazoletransferase: Nos7107_3748.

Reaction sequence 14 (genes listed for only part of it):
Step 1: Malonyl-[acyl-carrier protein] => Malonyl-[acp] methyl ester. Reaction R09543. No gene is listed for this step.
Step 2: Malonyl-[acp] methyl ester => 3-Ketoglutaryl-[acp] methyl ester. Malonyl-[acp] methyl ester + Malonyl-[acyl-carrier protein] <=> 3-Ketoglutaryl-[acp] methyl ester + CO2 + Acyl-carrier protein (R10115, EC 2.3.1.179). Catalysed by 3-oxoacyl-[acyl-carrier-protein] synthase II: Nos7107_2460, Nos7107_2720.
Step 3: 3-Ketoglutaryl-[acp] methyl ester => 3-Hydroxyglutaryl-[acp] methyl ester. 3-Ketoglutaryl-[acp] methyl ester + NADPH + H+ <=> 3-Hydroxyglutaryl-[acp] methyl ester + NADP+ (R10116, EC 1.1.1.100). Catalysed by 3-oxoacyl-[acyl-carrier protein] reductase: Nos7107_0953, Nos7107_5203.
Step 4: 3-Hydroxyglutaryl-[acp] methyl ester => Enoylglutaryl-[acp] methyl ester. 3-Hydroxyglutaryl-[acp] methyl ester <=> Enoylglutaryl-[acp] methyl ester + H2O (R10117, EC 4.2.1.59). Catalysed by 3-hydroxyacyl-[acyl-carrier-protein] dehydratase: Nos7107_3002.
Step 5: Enoylglutaryl-[acp] methyl ester => Glutaryl-[acp] methyl ester. Enoylglutaryl-[acp] methyl ester + NADPH + H+ <=> Glutaryl-[acp] methyl ester + NADP+ (R10118, EC 1.3.1.10). Catalysed by enoyl-[acyl-carrier protein] reductase I: Nos7107_2479.
Step 6: Glutaryl-[acp] methyl ester => 3-Ketopimeloyl-[acp] methyl ester. Glutaryl-[acp] methyl ester + Malonyl-[acyl-carrier protein] <=> 3-Ketopimeloyl-[acp] methyl ester + CO2 + Acyl-carrier protein (R10119, EC 2.3.1.179). Catalysed by 3-oxoacyl-[acyl-carrier-protein] synthase II: Nos7107_2460, Nos7107_2720.
Step 7: 3-Ketopimeloyl-[acp] methyl ester => 3-Hydroxypimeloyl-[acp] methyl ester. 3-Ketopimeloyl-[acp] methyl ester + NADPH + H+ <=> 3-Hydroxypimeloyl-[acp] methyl ester + NADP+ (R10120, EC 1.1.1.100). Catalysed by 3-oxoacyl-[acyl-carrier protein] reductase: Nos7107_0953, Nos7107_5203.
Step 8: 3-Hydroxypimeloyl-[acp] methyl ester => Enoylpimeloyl-[acp] methyl ester. 3-Hydroxypimeloyl-[acp] methyl ester <=> Enoylpimeloyl-[acp] methyl ester + H2O (R10121, EC 4.2.1.59). Catalysed by 3-hydroxyacyl-[acyl-carrier-protein] dehydratase: Nos7107_3002.
Step 9: Enoylpimeloyl-[acp] methyl ester => Pimeloyl-[acyl-carrier protein] methyl ester. Enoylpimeloyl-[acp] methyl ester + NADPH + H+ <=> Pimeloyl-[acyl-carrier protein] methyl ester + NADP+ (R10122, EC 1.3.1.10). Catalysed by enoyl-[acyl-carrier protein] reductase I: Nos7107_2479.
Step 10: Pimeloyl-[acyl-carrier protein] methyl ester => Pimeloyl-[acyl-carrier protein]. Reaction R09725. No gene is listed for this step.

Reaction sequence 15:
Step 1: L-Glutamine => Carbamoyl phosphate. 2 ATP + L-Glutamine + HCO3- + H2O <=> 2 ADP + Orthophosphate + L-Glutamate + Carbamoyl phosphate (R00575, EC 6.3.5.5). Catalysed by carbamoyl-phosphate synthase large subunit: Nos7107_4032; carbamoyl-phosphate synthase small subunit: Nos7107_3664.
Step 2: Carbamoyl phosphate => N-Carbamoyl-L-aspartate. Carbamoyl phosphate + L-Aspartate <=> Orthophosphate + N-Carbamoyl-L-aspartate (R01397, EC 2.1.3.2). Catalysed by aspartate carbamoyltransferase catalytic subunit: Nos7107_2899.
Step 3: N-Carbamoyl-L-aspartate => (S)-Dihydroorotate. (S)-Dihydroorotate + H2O <=> N-Carbamoyl-L-aspartate (R01993, EC 3.5.2.3). Catalysed by dihydroorotase: Nos7107_0313, Nos7107_0367, Nos7107_0640.
Step 4: (S)-Dihydroorotate => Orotate. (S)-Dihydroorotate + Quinone <=> Orotate + Hydroquinone (R01868, EC 1.3.5.2). Catalysed by dihydroorotate dehydrogenase: Nos7107_3863.
Step 5: Orotate + 5-Phospho-alpha-D-ribose 1-diphosphate => Orotidine 5'-phosphate. Orotidine 5'-phosphate + Diphosphate <=> Orotate + 5-Phospho-alpha-D-ribose 1-diphosphate (R01870, EC 2.4.2.10). Catalysed by orotate phosphoribosyltransferase: Nos7107_1033; uridine monophosphate synthetase: Nos7107_3553.
Step 6: Orotidine 5'-phosphate => UMP. Orotidine 5'-phosphate <=> UMP + CO2 (R00965, EC 4.1.1.23). Catalysed by orotidine-5'-phosphate decarboxylase: Nos7107_3934; uridine monophosphate synthetase: Nos7107_3553.

Reaction sequence 16 (genes listed for only part of it):
Step 1: Sulfur-carrier protein => Adenylyl-[sulfur-carrier protein]. Reaction R07459. No gene is listed for this step.
Step 2: Adenylyl-[sulfur-carrier protein] => Thiocarboxy-[sulfur-carrier protein]. Reaction R07461. No gene is listed for this step.
Step 3: New starting compound: L-Tyrosine => Iminoglycine. Reaction R10246. No gene is listed for this step.
Step 4: 1-Deoxy-D-xylulose 5-phosphate + Iminoglycine + Thiocarboxy-[sulfur-carrier protein] => 2-[(2R,5Z)-2-Carboxy-4-methylthiazol-5(2H)-ylidene]ethyl phosphate. 1-Deoxy-D-xylulose 5-phosphate + Iminoglycine + Thiocarboxy-[sulfur-carrier protein] <=> 2-[(2R,5Z)-2-Carboxy-4-methylthiazol-5(2H)-ylidene]ethyl phosphate + Sulfur-carrier protein + 2 H2O (R10247, EC 2.8.1.10). Catalysed by thiazole synthase: Nos7107_1309.
Step 5: 2-[(2R,5Z)-2-Carboxy-4-methylthiazol-5(2H)-ylidene]ethyl phosphate => 2-(2-Carboxy-4-methylthiazol-5-yl)ethyl phosphate. Reaction R09977. No gene is listed for this step.
Step 6: New starting compound: Aminoimidazole ribotide => 4-Amino-2-methyl-5-(phosphooxymethyl)pyrimidine. Aminoimidazole ribotide + S-Adenosyl-L-methionine <=> 4-Amino-2-methyl-5-(phosphooxymethyl)pyrimidine + 5'-Deoxyadenosine + L-Methionine + Formate + CO (R03472, EC 4.1.99.17). Catalysed by phosphomethylpyrimidine synthase: Nos7107_1329.
Step 7: 4-Amino-2-methyl-5-(phosphooxymethyl)pyrimidine => 4-Amino-5-hydroxymethyl-2-methylpyrimidine diphosphate. ATP + 4-Amino-2-methyl-5-(phosphooxymethyl)pyrimidine <=> ADP + 4-Amino-5-hydroxymethyl-2-methylpyrimidine diphosphate (R04509, EC 2.7.4.7). Catalysed by hydroxymethylpyrimidine/phosphomethylpyrimidine kinase: Nos7107_0294.
Step 8: 4-Amino-5-hydroxymethyl-2-methylpyrimidine diphosphate + 2-(2-Carboxy-4-methylthiazol-5-yl)ethyl phosphate => Thiamin monophosphate. 4-Amino-5-hydroxymethyl-2-methylpyrimidine diphosphate + 2-(2-Carboxy-4-methylthiazol-5-yl)ethyl phosphate <=> Thiamin monophosphate + Diphosphate + CO2 (R10712, EC 2.5.1.3). Catalysed by thiamine-phosphate pyrophosphorylase: Nos7107_2491.
Step 9: Thiamin monophosphate => Thiamin diphosphate. ATP + Thiamin monophosphate <=> ADP + Thiamin diphosphate (R00617, EC 2.7.4.16). Catalysed by thiamine-monophosphate kinase: Nos7107_2265.

Reaction sequence 17 (genes listed for only part of it):
Step 1: L-Valine <=> 3-Methyl-2-oxobutanoic acid. Reaction R01214. No gene is listed for this step.
Step 2: 3-Methyl-2-oxobutanoic acid => 2-Dehydropantoate. 5,10-Methylenetetrahydrofolate + 3-Methyl-2-oxobutanoic acid + H2O <=> Tetrahydrofolate + 2-Dehydropantoate (R01226, EC 2.1.2.11). Catalysed by 3-methyl-2-oxobutanoate hydroxymethyltransferase: Nos7107_1847.
Step 3: 2-Dehydropantoate => (R)-Pantoate. (R)-Pantoate + NADP+ <=> 2-Dehydropantoate + NADPH + H+ (R02472, EC 1.1.1.169). Catalysed by 2-dehydropantoate 2-reductase: Nos7107_1638.
Step 4: New starting compound: L-Aspartate => beta-Alanine. L-Aspartate <=> beta-Alanine + CO2 (R00489, EC 4.1.1.11). Catalysed by aspartate 1-decarboxylase: Nos7107_1821.
Step 5: (R)-Pantoate + beta-Alanine => Pantothenate. ATP + (R)-Pantoate + beta-Alanine <=> AMP + Diphosphate + Pantothenate (R02473, EC 6.3.2.1). Catalysed by pantoate ligase / CMP/dCMP kinase: Nos7107_1507.

Reaction sequence 18 (genes listed for only part of it):
Step 1: Tetrahydrofolate => 5,10-Methylenetetrahydrofolate. 5,10-Methylenetetrahydrofolate + Glycine + H2O <=> Tetrahydrofolate + L-Serine (R00945, EC 2.1.2.1). Catalysed by glycine hydroxymethyltransferase: Nos7107_2021.
Step 2: 5,10-Methylenetetrahydrofolate <=> 5,10-Methenyltetrahydrofolate. 5,10-Methylenetetrahydrofolate + NADP+ <=> 5,10-Methenyltetrahydrofolate + NADPH (R01220, EC 1.5.1.5). Catalysed by methylenetetrahydrofolate dehydrogenase (NADP+) / methenyltetrahydrofolate cyclohydrolase: Nos7107_0666.
Step 3: 5,10-Methenyltetrahydrofolate <=> 10-Formyltetrahydrofolate. 5,10-Methenyltetrahydrofolate + H2O <=> 10-Formyltetrahydrofolate + H+ (R01655, EC 3.5.4.9). Catalysed by methylenetetrahydrofolate dehydrogenase (NADP+) / methenyltetrahydrofolate cyclohydrolase: Nos7107_0666.
Step 4: 10-Formyltetrahydrofolate => Tetrahydrofolate. Reaction R00943. No gene is listed for this step.

Further reactions:
  Chorismate <=> 4-Hydroxybenzoate. 4-Hydroxybenzoate + Pyruvate <=> Chorismate (R01302, EC 4.1.3.40). Catalysed by chorismate lyase: Nos7107_1609.
  4-Hydroxybenzoate + all-trans-Polyprenyl diphosphate => 4-Hydroxy-3-polyprenylbenzoate. all-trans-Polyprenyl diphosphate + 4-Hydroxybenzoate <=> 4-Hydroxy-3-polyprenylbenzoate + Diphosphate (R05000, EC 2.5.1.39). Catalysed by 4-hydroxybenzoate polyprenyltransferase: Nos7107_4667.
  4-Hydroxy-3-polyprenylbenzoate => 2-Polyprenylphenol. 2-Polyprenylphenol + CO2 <=> 4-Hydroxy-3-polyprenylbenzoate (R04985, EC 4.1.1.98). Catalysed by 4-hydroxy-3-polyprenylbenzoate decarboxylase: Nos7107_0258; flavin prenyltransferase: Nos7107_1652.
  2-Polyprenyl-6-methoxyphenol => 2-Methoxy-6-all-trans-polyprenyl-1,4-benzoquinol. 2-Polyprenyl-6-methoxyphenol + Oxygen <=> 2-Methoxy-6-all-trans-polyprenyl-1,4-benzoquinol + H2O (R12658, EC 1.14.13.-). Catalysed by 2-octaprenyl-6-methoxyphenol hydroxylase: Nos7107_2303.
  Coproporphyrin III => Fe-coproporphyrin III. Fe-coproporphyrin III + 2 H+ <=> Coproporphyrin III + Fe2+ (R11329, EC 4.99.1.9). Catalysed by protoporphyrin/coproporphyrin ferrochelatase: Nos7107_0094, Nos7107_2734, Nos7107_3515.
  L-Kynurenine => 3-Hydroxy-L-kynurenine. L-Kynurenine + Oxygen + NADPH + H+ <=> 3-Hydroxy-L-kynurenine + NADP+ + H2O (R01960, EC 1.14.13.9). Catalysed by kynurenine 3-monooxygenase: Nos7107_3948.
  D-Fructose 6-phosphate => D-Mannose 6-phosphate. D-Mannose 6-phosphate <=> D-Fructose 6-phosphate (R00772, EC 5.3.1.8). Catalysed by mannose-6-phosphate isomerase: Nos7107_2678, Nos7107_5207.
  7,8-Dihydroneopterin => 6-(Hydroxymethyl)-7,8-dihydropterin. 7,8-Dihydroneopterin <=> Glycolaldehyde + 6-(Hydroxymethyl)-7,8-dihydropterin (R03504, EC 4.1.2.25). Catalysed by 7,8-dihydroneopterin aldolase/epimerase/oxygenase: Nos7107_4835.
  6-(Hydroxymethyl)-7,8-dihydropterin => Dihydropteroate. 6-(Hydroxymethyl)-7,8-dihydropterin + 4-Aminobenzoate <=> Dihydropteroate + H2O (R03066, EC 2.5.1.15). Catalysed by dihydropteroate synthase: Nos7107_2487.
  6-Hydroxymethyl-7,8-dihydropterin diphosphate => Dihydropteroate. 6-Hydroxymethyl-7,8-dihydropterin diphosphate + 4-Aminobenzoate <=> Diphosphate + Dihydropteroate (R03067, EC 2.5.1.15). Catalysed by dihydropteroate synthase: Nos7107_2487.
  Dihydropteroate => Dihydrofolate. ATP + Dihydropteroate + L-Glutamate <=> ADP + Orthophosphate + Dihydrofolate (R02237, EC 6.3.2.12, 6.3.2.17). Catalysed by dihydrofolate synthase / folylpolyglutamate synthase: Nos7107_1135.
  UDP-glucose => UDP-glucuronate. UDP-glucose + H2O + 2 NAD+ <=> UDP-glucuronate + 2 NADH + 2 H+ (R00286, EC 1.1.1.22). Catalysed by UDPglucose 6-dehydrogenase: Nos7107_2528.
  3-Amino-2-oxopropyl phosphate => Pyridoxine phosphate. 3-Amino-2-oxopropyl phosphate + 1-Deoxy-D-xylulose 5-phosphate <=> Pyridoxine phosphate + Orthophosphate + 2 H2O (R05838, EC 2.6.99.2). Catalysed by pyridoxine 5-phosphate synthase: Nos7107_0672.
  Pyridoxine phosphate => Pyridoxal phosphate. Pyridoxine phosphate + Oxygen <=> Hydrogen peroxide + Pyridoxal phosphate (R00278, EC 1.4.3.5). Catalysed by pyridoxamine 5'-phosphate oxidase: Nos7107_2321, Nos7107_2759.
  5-Amino-6-(1-D-ribitylamino)uracil => 5-Amino-5-(4-hydroxybenzyl)-6-(D-ribitylimino)-5,6-dihydrouracil. 5-Amino-6-(1-D-ribitylamino)uracil + L-Tyrosine + S-Adenosyl-L-methionine <=> 5-Amino-5-(4-hydroxybenzyl)-6-(D-ribitylimino)-5,6-dihydrouracil + Iminoglycine + L-Methionine + 5'-Deoxyadenosine (R12161, EC 2.5.1.147). Catalysed by 5-amino-6-(D-ribitylamino)uracil---L-tyrosine 4-hydroxyphenyl transferase: Nos7107_3642.
  5-Amino-5-(4-hydroxybenzyl)-6-(D-ribitylimino)-5,6-dihydrouracil => 7,8-Didemethyl-8-hydroxy-5-deazariboflavin. 5-Amino-5-(4-hydroxybenzyl)-6-(D-ribitylimino)-5,6-dihydrouracil + S-Adenosyl-L-methionine <=> 7,8-Didemethyl-8-hydroxy-5-deazariboflavin + Ammonia + L-Methionine + 5'-Deoxyadenosine (R12162, EC 4.3.1.32). Catalysed by 7,8-didemethyl-8-hydroxy-5-deazariboflavin synthase: Nos7107_4537.
  7,8-Diaminononanoate => Dethiobiotin. ATP + 7,8-Diaminononanoate + CO2 <=> ADP + Orthophosphate + Dethiobiotin (R03182, EC 6.3.3.3). Catalysed by dethiobiotin synthetase: Nos7107_2972.
  (2R)-O-Phospho-3-sulfolactate => (2R)-3-Sulfolactate. (2R)-O-Phospho-3-sulfolactate + H2O <=> (2R)-3-Sulfolactate + Orthophosphate (R05789, EC 3.1.3.71). Catalysed by 2-phosphosulfolactate phosphatase: Nos7107_3089.
  3-Aminopropanal => beta-Alanine. 3-Aminopropanal + NAD+ + H2O <=> beta-Alanine + NADH + H+ (R00904, EC 1.2.1.3). Catalysed by aldehyde dehydrogenase (NAD+): Nos7107_2939.
  gamma-L-Glutamyl-L-cysteine => Glutathione. ATP + gamma-L-Glutamyl-L-cysteine + Glycine <=> ADP + Orthophosphate + Glutathione (R00497, EC 6.3.2.3). Catalysed by glutathione synthase: Nos7107_4542.
  7,8-Dihydroneopterin 3'-triphosphate => 7,8-Dihydroneopterin. 7,8-Dihydroneopterin 3'-triphosphate + 3 H2O <=> 7,8-Dihydroneopterin + 3 Orthophosphate (R04620, EC 3.1.3.1). Catalysed by alkaline phosphatase D: Nos7107_0662, Nos7107_2922.
  4-Amino-4-deoxychorismate => 4-Aminobenzoate. 4-Amino-4-deoxychorismate <=> 4-Aminobenzoate + Pyruvate (R05553, EC 4.1.3.38). Catalysed by 4-amino-4-deoxychorismate lyase: Nos7107_3754.
  Phytyl diphosphate + Homogentisate => 2-Methyl-6-phytylquinol. Phytyl diphosphate + Homogentisate <=> 2-Methyl-6-phytylquinol + Diphosphate + CO2 (R07500, EC 2.5.1.115). Catalysed by homogentisate phytyltransferase / homogentisate geranylgeranyltransferase: Nos7107_4224.
  2,3-Dimethyl-5-phytylquinol <=> gamma-Tocopherol (R07502, EC 5.5.1.24). Catalysed by tocopherol cyclase: Nos7107_1763.
  gamma-Tocopherol => alpha-Tocopherol. S-Adenosyl-L-methionine + gamma-Tocopherol <=> S-Adenosyl-L-homocysteine + alpha-Tocopherol (R07236, EC 2.1.1.95). Catalysed by tocopherol O-methyltransferase: Nos7107_1174.
  2-Methyl-6-phytylquinol <=> delta-Tocopherol (R07503, EC 5.5.1.24). Catalysed by tocopherol cyclase: Nos7107_1763.
  delta-Tocopherol => beta-Tocopherol. delta-Tocopherol + S-Adenosyl-L-methionine <=> beta-Tocopherol + S-Adenosyl-L-homocysteine (R07504, EC 2.1.1.95). Catalysed by tocopherol O-methyltransferase: Nos7107_1174.
  Heme => Heme O. Heme + H2O + trans,trans-Farnesyl diphosphate <=> Heme O + Diphosphate (R07411, EC 2.5.1.141). Catalysed by heme o synthase: Nos7107_1622.
  Heme O => Heme A. Heme O + H2O + 2 Acceptor <=> Heme A + 2 Reduced acceptor (R07412, EC 1.17.99.9). Catalysed by heme a synthase: Nos7107_1623.
  GTP => 7,8-Dihydroneopterin 3'-triphosphate. GTP + H2O <=> 7,8-Dihydroneopterin 3'-triphosphate + Formate (R00424, EC 3.5.4.16). Catalysed by GTP cyclohydrolase IA: Nos7107_1024.
  7,8-Dihydroneopterin 3'-triphosphate => 6-Pyruvoyltetrahydropterin. 7,8-Dihydroneopterin 3'-triphosphate <=> 6-Pyruvoyltetrahydropterin + Triphosphate (R04286, EC 4.2.3.12). Catalysed by 6-pyruvoyltetrahydropterin/6-carboxytetrahydropterin synthase: Nos7107_0700, Nos7107_1564.
  4-Methyl-5-(2-phosphooxyethyl)thiazole + 4-Amino-5-hydroxymethyl-2-methylpyrimidine diphosphate => Thiamin monophosphate. 4-Amino-5-hydroxymethyl-2-methylpyrimidine diphosphate + 4-Methyl-5-(2-phosphooxyethyl)thiazole <=> Diphosphate + Thiamin monophosphate (R03223, EC 2.5.1.3). Catalysed by thiamine-phosphate pyrophosphorylase: Nos7107_2491.
  NAD+ => NADP+. ATP + NAD+ <=> ADP + NADP+ (R00104, EC 2.7.1.23). Catalysed by NAD+ kinase: Nos7107_3258, Nos7107_4378.
  Tetrahydrofolate <=> THF-L-glutamate. ATP + Tetrahydrofolate + L-Glutamate <=> ADP + Orthophosphate + THF-L-glutamate (R00942, EC 6.3.2.17). Catalysed by dihydrofolate synthase / folylpolyglutamate synthase: Nos7107_1135.
  4-Amino-5-hydroxymethyl-2-methylpyrimidine => 4-Amino-2-methyl-5-(phosphooxymethyl)pyrimidine. ATP + 4-Amino-5-hydroxymethyl-2-methylpyrimidine <=> ADP + 4-Amino-2-methyl-5-(phosphooxymethyl)pyrimidine (R03471, EC 2.7.1.49). Catalysed by hydroxymethylpyrimidine/phosphomethylpyrimidine kinase: Nos7107_0294.
  Enzyme N6-(dihydrolipoyl)lysine <=> Enzyme N6-(lipoyl)lysine. Enzyme N6-(dihydrolipoyl)lysine + NAD+ <=> Enzyme N6-(lipoyl)lysine + NADH + H+ (R07618, EC 1.8.1.4). Catalysed by dihydrolipoyl dehydrogenase: Nos7107_0171.
  L-Methionine => S-Adenosyl-L-methionine. Orthophosphate + Diphosphate + S-Adenosyl-L-methionine <=> ATP + L-Methionine + H2O (R00177, EC 2.5.1.6). Catalysed by S-adenosylmethionine synthetase: Nos7107_0676.
  Nicotinate => Nicotinate D-ribonucleotide. Nicotinate D-ribonucleotide + Diphosphate + ADP + Orthophosphate <=> Nicotinate + 5-Phospho-alpha-D-ribose 1-diphosphate + ATP + H2O + H+ (R01724, EC 6.3.4.21). Catalysed by nicotinate phosphoribosyltransferase: Nos7107_1427.
  Cob(I)alamin => Cobamide coenzyme. ATP + Cob(I)alamin <=> Triphosphate + Cobamide coenzyme (R01492, EC 2.5.1.17). Catalysed by cob(I)alamin adenosyltransferase: Nos7107_3104; cob(I)alamin adenosyltransferase: Nos7107_0524, Nos7107_0628.
  3-(4-Hydroxyphenyl)pyruvate => Homogentisate. 3-(4-Hydroxyphenyl)pyruvate + Oxygen <=> Homogentisate + CO2 (R02521, EC 1.13.11.27). Catalysed by 4-hydroxyphenylpyruvate dioxygenase: Nos7107_5195.
  L-Cysteine => [Enzyme]-S-sulfanylcysteine. [Enzyme]-cysteine + L-Cysteine <=> [Enzyme]-S-sulfanylcysteine + L-Alanine (R07460, EC 2.8.1.7). Catalysed by cysteine desulfurase: Nos7107_2149, Nos7107_3362, Nos7107_4394, Nos7107_4482.
  Octanoic acid => [Lipoyl-carrier protein E2]-N6-octanoyl-L-lysine. ATP + Octanoic acid + Lipoyl-carrier protein E2 <=> [Lipoyl-carrier protein E2]-N6-octanoyl-L-lysine + AMP + Diphosphate (R12429, EC 6.3.1.20). Catalysed by lipoate---protein ligase: Nos7107_1867.
  THF-polyglutamate <=> THF-polyglutamate. ATP + THF-polyglutamate(n) + L-Glutamate <=> ADP + Orthophosphate + THF-polyglutamate(n+1) (R04241, EC 6.3.2.17). Catalysed by dihydrofolate synthase / folylpolyglutamate synthase: Nos7107_1135.

Other genes on the map:
  Nos7107_4489: 2-amino-4-hydroxy-6-hydroxymethyldihydropteridin epyrophosphokinase [K00950; EC 2.7.6.3]

Name of this pathway: Biosynthesis of cofactors - Nostoc sp. PCC 7107
KEGG pathway nos01240

Modules complete in this genome:
  Adenine ribonucleotide biosynthesis, IMP => ADP,ATP (M00049)
  Pyrimidine ribonucleotide biosynthesis, UMP => UDP/UTP,CDP/CTP (M00052)
  NAD biosynthesis, aspartate => quinolinate => NAD (M00115)
  Coenzyme A biosynthesis, pantothenate => CoA (M00120)
  Heme biosynthesis, plants and bacteria, glutamate => heme (M00121)
  Lipoic acid biosynthesis, plants and bacteria, octanoyl-ACP => dihydrolipoyl-E2/H (M00881)
  Molybdenum cofactor biosynthesis, GTP => molybdenum cofactor (M00880)
  Phylloquinone biosynthesis, chorismate (+ phytyl-PP) => phylloquinol (M00932)
  Biotin biosynthesis, BioU pathway, pimeloyl-ACP/CoA => biotin (M00950)
